One subsystem of KBase model GCF_000576555.1, a genome-scale metabolic model of Hymenobacter swuensis DY53: 16 reactions and 14 genes.
The model file names no subsystems; reactions are grouped by the subsystem or pathway that their identifiers have in BiGG, VMH, KEGG or MetaCyc, so a group may be only a fragment of its pathway.

1. 5,6,7,8-tetrahydrobiopterin:NAD+ oxidoreductase, EC 1.5.1.34, 1.6.99.7
   NADH + H+ + Dihydrobiopterin <=> NAD + Tetrahydrobiopterin  (cytosol)
   Genes: HSW_RS01085

2. 5,6,7,8-tetrahydrobiopterin:NADP+ oxidoreductase, EC 1.5.1.34
   NADPH + H+ + Dihydrobiopterin <=> NADP + Tetrahydrobiopterin  (cytosol)
   Genes: HSW_RS01085

3. chorismate:L-glutamine aminotransferase, EC 2.6.1.85
   L-Glutamine + Chorismate <=> L-Glutamate + ADC  (cytosol)
   Genes: HSW_RS08750 or (HSW_RS03100 and HSW_RS08750) or HSW_RS12990

4. 7,8-dihydropteroate:L-glutamate ligase (ADP-forming), EC 6.3.2.12, 6.3.2.17
   ATP + L-Glutamate + Dihydropteroate => ADP + Phosphate + H+ + Dihydrofolate  (cytosol)
   Genes: HSW_RS11850

5. Tetrahydrofolate:L-glutamate gamma-ligase (ADP-forming), EC 6.3.2.17
   ATP + L-Glutamate + Tetrahydrofolate => ADP + Phosphate + H+ + THF-L-glutamate  (cytosol)
   Genes: HSW_RS11850

6. 4-amino-4-deoxychorismate pyruvate-lyase, EC 4.1.3.38
   ADC => Pyruvate + H+ + ABEE  (cytosol)

7. 2-amino-4-hydroxy-6-hydroxymethyl-7,8-dihydropteridine-diphosphate:4-aminobenzoate 2-amino-4-hydroxydihydropteridine-6-methenyltransferase, EC 2.5.1.15
   ABEE + 2-Amino-4-hydroxy-6-hydroxymethyl-7-8-dihydropteridinediphosphate => PPi + H+ + Dihydropteroate  (cytosol)
   Genes: HSW_RS20505

8. 2-amino-4-hydroxy-6-hydroxymethyl-7,8-dihydropteridine:4-aminobenzoate 2-amino-4-hydroxydihydropteridine-6-methenyltransferase, EC 2.5.1.15
   ABEE + 6-hydroxymethyl dihydropterin <=> H2O + Dihydropteroate  (cytosol)
   Genes: HSW_RS20505

9. GTP 8,9-hydrolase, EC 3.5.4.16
   H2O + GTP => Formamidopyrimidine nucleoside triphosphate  (cytosol)
   Genes: HSW_RS17055

10. formamidopyrimidine nucleoside triphosphate amidohydrolase, EC 3.5.4.16
   H2O + Formamidopyrimidine nucleoside triphosphate <=> Formate + H+ + 2,5-Diaminopyrimidine nucleoside triphosphate  (cytosol)
   Genes: HSW_RS17055

11. 2,5-Diaminopyrimidine nucleoside triphosphate mutase, EC 3.5.4.16
   2,5-Diaminopyrimidine nucleoside triphosphate <=> 2,5-Diamino-6-(5'-triphosphoryl-3',4'-trihydroxy-2'-oxopentyl)- amino-4-oxopyrimidine  (cytosol)
   Genes: HSW_RS17055

12. 2-Amino-4-hydroxy-6-(erythro-1,2,3-trihydroxypropyl) dihydropteridine triphosphate hydrolase, EC 3.5.4.16
   2,5-Diamino-6-(5'-triphosphoryl-3',4'-trihydroxy-2'-oxopentyl)- amino-4-oxopyrimidine => H2O + 7,8-Dihydroneopterin 3'-triphosphate  (cytosol)
   Genes: HSW_RS17055

13. 2-amino-4-hydroxy-6-(erythro-1,2,3-trihydroxypropyl) dihydropteridine triphosphate lyase, EC 4.2.3.12
   7,8-Dihydroneopterin 3'-triphosphate <=> Triphosphate + 6-Pyruvoyltetrahydropterin  (cytosol)
   Genes: HSW_RS16040 and HSW_RS17050

14. 2-Amino-4-hydroxy-6-(erythro-1,2,3-trihydroxypropyl) dihydropteridine triphosphate phosphohydrolase (alkaline optimum), EC 3.1.3.1
   3 H2O + 7,8-Dihydroneopterin 3'-triphosphate => 3 Phosphate + 3 H+ + Dihydroneopterin  (cytosol)
   Genes: HSW_RS22880 and HSW_RS02860 and HSW_RS14195

15. 2-amino-4-hydroxy-6-(D-erythro-1,2,3-trihydroxypropyl)-7,8-dihydropteridine glycolaldehyde-lyase, EC 4.1.2.25
   Dihydroneopterin <=> Glycolaldehyde + 6-hydroxymethyl dihydropterin  (cytosol)
   Genes: HSW_RS16925

16. ATP:2-amino-4-hydroxy-6-hydroxymethyl-7,8-dihydropteridine 6'-pyrophosphotransferase, EC 2.7.6.3
   ATP + 6-hydroxymethyl dihydropterin <=> AMP + H+ + 2-Amino-4-hydroxy-6-hydroxymethyl-7-8-dihydropteridinediphosphate  (cytosol)
   Genes: HSW_RS07310

Genes: HSW_RS20505, HSW_RS16925, HSW_RS17055, HSW_RS07310, HSW_RS16040, HSW_RS17050, HSW_RS22880, HSW_RS02860, HSW_RS14195, HSW_RS01085, HSW_RS08750, HSW_RS03100, HSW_RS12990, HSW_RS11850

Subsystem: Folate biosynthesis